Pyrimidine metabolism in Ardenticatena maritima 110S
Subsystem of EMBL GEMs Ardenticatena maritima 110S, a genome-scale metabolic model of Ardenticatena maritima 110S. It holds 5 reactions and 4 genes.
The model file names no subsystems; reactions are grouped by the subsystem or pathway that their identifiers have in BiGG, VMH, KEGG or MetaCyc, so a group may be only a fragment of its pathway.

1. DCTP deaminase (DCTPD2), EC 3.5.4.13
   CTP + H+ + H2O → Ammonium + UTP  (cytosol)
   Genes: WP_054492061.1

2. Pyrimidine-nucleoside phosphorylase (cytosine) (PYNP1), EC 2.4.2.2
   Cytosine + Alpha-D-Ribose 1-phosphate → Cytidine + Phosphate  (cytosol)
   Genes: WP_054492036.1

3. ITP:cytidine 5'-phosphotransferase (ITCY), EC 2.7.1.48
   Cytidine + ITP → CMP + H+ + IDP  (cytosol)
   Genes: WP_054493331.1

4. Pyruvate kinase(5) (PYK5), EC 2.7.1.40
   H+ + IDP + Phosphoenolpyruvate → ITP + Pyruvate  (cytosol)
   Genes: WP_054492806.1

5. Uridine kinase (ITP:Uridine) (URIK3), EC 2.7.1.48
   ITP + Uridine → H+ + IDP + UMP  (cytosol)
   Genes: WP_054493331.1

Genes: WP_054492061.1, WP_054493331.1, WP_054492806.1, WP_054492036.1